Redox Metabolism in an organism or community that the file does not name
Subsystem of AspWSBS2006 (maureencarey/paradigm), a genome-scale metabolic model of an organism or community that the file does not name. It holds 3 reactions and 1 gene.
The model file names no subsystems; reactions are grouped by the subsystem or pathway that their identifiers have in BiGG, VMH, KEGG or MetaCyc, so a group may be only a fragment of its pathway.

- Reduced adrenal ferredoxin + 2 NADP+ => Oxidized adrenal ferredoxin + 2 NADPH in the cytosol. FRDO2r (EC 1.18.1.6), encoded by A8A55_1990-t41_1-p1.
- Reduced adrenal ferredoxin + 2 NAD+ => Oxidized adrenal ferredoxin + 2 NADH in the cytosol. FRDO3r, encoded by A8A55_1990-t41_1-p1.
- 2 H+ [cytosol] + Menaquinol 8 [cytosol] + 0.5 O2 [cytosol] => H2O [cytosol] + 2 H+ [extracellular space] + Menaquinone 8 [cytosol]. CYTBD2, no gene assigned.